One subsystem of The Consensus Genome-Scale Metabolic Model of Yeast (hongzhonglu/digital_cell_course), a genome-scale metabolic model of Saccharomyces cerevisiae S288C: 10 reactions and 2 genes.

- H2O + Met-Ala <=> L-methionine + L-alanine in the vacuole. Methionine aminopeptidase 2 (MAP 2) (MetAP 2) (EC 3.4.11.18) (Peptidase M), encoded by MAP2 [YBL091C] or MAP1 [YLR244C]. added after new annotation (PR #142)
- H2O + Gly-Met => L-methionine + L-glycine in the vacuole. dipeptidase (EC 3.4.13.18), no gene assigned. added after the Biolog update (PR #149); rhea:37323;Gly-Met_N Source
- H2O + Ala-Asp => L-aspartate + L-alanine in the vacuole. dipeptidase (EC 3.4.13.18), no gene assigned. added after the Biolog update (PR #149); rhea:37267;Ala-Asp_N Source
- H2O + Ala-Glu => L-glutamate + L-alanine in the vacuole. L-alanyl-gamma-L-glutamate peptidase (EC 3.4.13.18), no gene assigned. added after the Biolog update (PR #149); rhea:29335;Ala-Glu_N Source
- H2O + Ala-Gln => L-glutamine + L-alanine in the vacuole. cytosol nonspecific dipeptidase (EC 3.4.13.18), no gene assigned. added after the Biolog update (PR #149); rhea:37275;Ala-Gln_N Source
- H2O + Ala-His => L-histidine + L-alanine in the vacuole. Cytosol non-specific dipeptidase (EC 3.4.13.18), no gene assigned. added after the Biolog update (PR #149); rhea:37283;Ala-His_N Source
- H2O + Ala-Thr => L-alanine + L-threonine in the vacuole. Cytosol non-specific dipeptidase (EC 3.4.13.18), no gene assigned. added after the Biolog update (PR #149); rhea:37299;Ala-Thr_N Source
- H2O + Gly-Asn => L-asparagine + L-glycine in the vacuole. Cytosol non-specific dipeptidase (EC 3.4.13.18), no gene assigned. added after the Biolog update (PR #149); rhea:37307;Gly-Asn_N Source
- H2O + Gly-Gln => L-glutamine + L-glycine in the vacuole. Cytosol non-specific dipeptidase (EC 3.4.13.18), no gene assigned. added after the Biolog update (PR #149); rhea:37315;Gly-Gln_N Source
- H2O + Gly-Glu => L-glutamate + L-glycine in the vacuole. cytosol nonspecific dipeptidase (EC 3.4.13.18), no gene assigned. added after the Biolog update (PR #149); rhea:36463;Gly-Glu_N Source

Subsystem: Dipeptidases